2702.96 (emmamglass/bacterialvaginosis_interactions): Starch and sucrose metabolism
Organism: Gardnerella vaginalis
11 reactions and 27 genes.
The model file names no subsystems; reactions are grouped by the subsystem or pathway that their identifiers have in BiGG, VMH, KEGG or MetaCyc, so a group may be only a fragment of its pathway.
The model names genes by KEGG entries, such as bbrs:BS27_1898. These are probably homologs, not this organism's own genes.

1. D-Glucoside glucohydrolase, EC 3.2.1.21
   D-Glucoside + H2O <=> D-Glucose + ROH  (cytosol)
   Genes: bbrs:BS27_1898 or now:GBF35_11770 or pdo:PSDT_0013 or cej:GC089_06650 or bgx:ESN35_00490 or bsca:BBSC_0825 or bde:BDP_1657 or bde:BDP_2254 or noa:BKM31_32915 or rgn:RGna_12095 or bde:BDP_1676 or blf:BLIF_1964 or sij:SCIP_1053

2. Cellobiose Glucohydrolase, EC 3.2.1.21
   CELB + H2O <=> 2 beta-D-Glucose  (cytosol)
   Genes: bbrs:BS27_1898 or now:GBF35_11770 or pdo:PSDT_0013 or cej:GC089_06650 or bgx:ESN35_00490 or bsca:BBSC_0825 or bde:BDP_1657 or bde:BDP_2254 or noa:BKM31_32915 or rgn:RGna_12095 or bde:BDP_1676 or blf:BLIF_1964 or sij:SCIP_1053

3. Isomaltose 6-alpha-D-glucanohydrolase, EC 3.2.1.10
   Brachiose + H2O <=> beta-D-Glucose + ALPHA-D-GLUCOSE  (cytosol)
   Genes: blz:BLGT_09090

4. maltose glucohydrolase, EC 3.2.1.20
   Maltose + H2O <=> 2 ALPHA-D-GLUCOSE  (cytosol)
   Genes: hor:Hore_19090 or gsr:GS3922_12440 or bks:BBKW_1915

5. R06088, EC 3.2.1.20, 3.2.1.26, 3.2.1.48
   H2O + Sucrose <=> FRUCTOSE + ALPHA-D-GLUCOSE  (cytosol)
   Genes: hor:Hore_19090 or bde:BDP_1603 or sij:SCIP_0430 or gsr:GS3922_12440 or bks:BBKW_1915

6. Hexokinase, EC 2.7.1.1, 2.7.1.4
   ATP + FRUCTOSE <=> ADP + H+ + 6-O-phosphonato-beta-D-fructofuranose  (cytosol)
   Genes: btp:D805_0648

7. Beta-Fructofuranosidase, EC 3.2.1.26
   6-Phosphosucrose + H2O <=> D-glucose-6-phosphate + D-Fructose  (cytosol)
   Genes: bde:BDP_1603 or sij:SCIP_0430

8. Sucrose:Phosphate Alpha-D-Glucosyltransferase, EC 2.4.1.7
   Phosphate + Sucrose <=> D-Fructose + Glucose-1-phosphate  (cytosol)
   Genes: btp:D805_0116

9. Adenosine Diphosphate Glucose Pyrophosphorylase, EC 2.7.7.27
   ATP + Glucose-1-phosphate => PPi + ADPglucose  (cytosol)
   Genes: spat:A0O21_06085 or smc:SmuNN2025_0567

10. 1,4-alpha-D-Glucan:orthophosphate alpha-D-glucosyltransferase, EC 2.4.1.1
   Amylose + Glucose-1-phosphate <=> Starch + Phosphate  (cytosol)
   Genes: sgg:SGGBAA2069_c07580 or sgg:SGGBAA2069_c07530

11. beta-D-Glucose 1-phosphate 1,6-phosphomutase, EC 5.4.2.6
   beta-D-Glucose 1-phosphate <=> beta-D-Glucose 6-phosphate  (cytosol)
   Genes: eol:Emtol_1357 or aarg:Aargi30884_05980

Genes: spat:A0O21_06085, smc:SmuNN2025_0567, bbrs:BS27_1898, now:GBF35_11770, pdo:PSDT_0013, cej:GC089_06650, bgx:ESN35_00490, bsca:BBSC_0825, bde:BDP_1657, bde:BDP_2254, noa:BKM31_32915, rgn:RGna_12095, bde:BDP_1676, blf:BLIF_1964, sij:SCIP_1053, hor:Hore_19090, gsr:GS3922_12440, bks:BBKW_1915, bde:BDP_1603, sij:SCIP_0430, btp:D805_0648, sgg:SGGBAA2069_c07580, sgg:SGGBAA2069_c07530, btp:D805_0116, eol:Emtol_1357, aarg:Aargi30884_05980, blz:BLGT_09090